Starch and sucrose metabolism in Lacticaseibacillus casei M36
Subsystem of Lactobacillus casei M36 (Tjmoutinho/Lactobacillus), a genome-scale metabolic model of Lacticaseibacillus casei M36. It holds 11 reactions and 18 genes.
The model file names no subsystems; reactions are grouped by the subsystem or pathway that their identifiers have in BiGG, VMH, KEGG or MetaCyc, so a group may be only a fragment of its pathway.

reaction | equation | compartment | EC | gene rule | PMID
ATP:alpha-D-glucose-1-phosphate adenylyltransferase | ATP + Glucose-1-phosphate <-> PPi + ADPglucose | cytosol | 2.7.7.27 | 1051657_._3_._peg_._2272 and 1051657_._3_._peg_._2273 | -
alpha,alpha-Trehalose:orthophosphate beta-D-glucosyltransferase | Phosphate + TRHL <-> D-Glucose + beta-D-Glucose 1-phosphate | cytosol | 2.4.1.64 | 1051657_._3_._peg_._1157 or 1051657_._3_._peg_._614 | -
Maltose:phosphate 1-beta-D-glucosyltransferase | Phosphate + Maltose <-> D-Glucose + beta-D-Glucose 1-phosphate | cytosol | 2.4.1.8 | 1051657_._3_._peg_._1157 or 1051657_._3_._peg_._614 | -
alpha,alpha-Trehalose-6-phosphate phosphoglucohydrolase | H2O + Trehalose 6-phosphate <-> D-Glucose + D-glucose-6-phosphate | cytosol | 3.2.1.122, 3.2.1.93 | 1051657_._3_._peg_._498 or 1051657_._3_._peg_._499 or 1051657_._3_._peg_._822 | -
Maltodextrin glucosidase (maltotriose) | H2O + Amylotriose <-> D-Glucose + Maltose | cytosol | 2.4.1.8, 3.2.1.20 | 1051657_._3_._peg_._1155 or 1051657_._3_._peg_._2890 or 1051657_._3_._peg_._612 | -
maltose glucohydrolase | H2O + Maltose -> 2 D-Glucose | cytosol | 3.2.1.20 | (1051657_._3_._peg_._1155 or 1051657_._3_._peg_._2890 or 1051657_._3_._peg_._612) or 1051657_._3_._peg_._496 or 1051657_._3_._peg_._2878 | -
beta-D-Glucose 1-phosphate 1,6-phosphomutase | beta-D-Glucose 1-phosphate <-> beta-D-Glucose 6-phosphate | cytosol | 5.4.2.6 | (1051657_._3_._peg_._1158 or 1051657_._3_._peg_._615) or (1051657_._3_._peg_._1158 or 1051657_._3_._peg_._615) | -
cellobiose glucohydrolase | H2O + CELB -> 2 beta-D-Glucose | cytosol | 3.2.1.21 | 1051657_._3_._peg_._1034 or 1051657_._3_._peg_._904 | -
3-phospho-D-glyceroyl-phosphate:alpha-D-glucose-1-phosphate 6-phosphotransferase | H+ + Glucose-1-phosphate + 1,3-Bisphospho-D-glycerate <-> 3-Phosphoglycerate + alpha-D-glucose-1,6-biphosphate | cytosol | 2.7.1.106 | 1051657_._3_._peg_._1648 | -
Maltose-6'-phosphate 6-phosphoglucohydrolase | H2O + maltose-6-phosphate -> D-Glucose + D-glucose-6-phosphate | cytosol | 3.2.1.122 | 1051657_._3_._peg_._2922 | -
cellobiose glucohydrolase | H2O + CELB -> 2 D-Glucose | cytosol | 3.2.1.21, 3.2.1.74 | 1051657_._3_._peg_._1034 or 1051657_._3_._peg_._904 | -